Cofactor and Prosthetic Group Biosynthesis in an organism or community that the file does not name
Subsystem of NT5052 (franciscozorrilla/melanie_screen_GEMs), a genome-scale metabolic model of an organism or community that the file does not name. It holds 105 reactions and 90 genes.
The model file names no subsystems; reactions are grouped by the subsystem or pathway that their identifiers have in BiGG, VMH, KEGG or MetaCyc, so a group may be only a fragment of its pathway.

1. 4-amino-4-deoxychorismate synthase, EC 2.6.1.85
   Chorismate + L-Glutamine -> 4-amino-4-deoxychorismate + L-Glutamate  (cytosol)
   Genes: NZ_JADNLF010000007_1_43 or NZ_JADNLF010000011_1_7 or (NZ_JADNLF010000007_1_43 and NZ_JADNLF010000011_1_7)

2. 4-aminobenzoate synthase, EC 4.1.3.38
   4-amino-4-deoxychorismate -> 4-Aminobenzoate + H+ + Pyruvate  (cytosol)
   Genes: NZ_JADNLF010000004_1_104

3. Dihydropteroate synthase, EC 2.5.1.15
   4-Aminobenzoate + 6-hydroxymethyl-dihydropterin pyrophosphate -> Dihydropteroate + Diphosphate  (cytosol)
   Genes: NZ_JADNLF010000005_1_68

4. Dihydrofolate synthase, EC 6.3.2.17
   ATP + Dihydropteroate + L-Glutamate -> ADP + 7,8-Dihydrofolate + H+ + Phosphate  (cytosol)
   Genes: NZ_JADNLF010000012_1_6

5. Dihydrofolate reductase, EC 1.5.1.3
   7,8-Dihydrofolate + H+ + NADPH <-> NADP+ + 5,6,7,8-Tetrahydrofolate  (cytosol)
   Genes: NZ_JADNLF010000010_1_51

6. 1-deoxy-D-xylulose 5-phosphate synthase, EC 2.2.1.7
   Glyceraldehyde 3-phosphate + H+ + Pyruvate -> CO2 + 1-deoxy-D-xylulose 5-phosphate  (cytosol)
   Genes: NZ_JADNLF010000006_1_31 or NZ_JADNLF010000007_1_115

7. 1-deoxy-D-xylulose reductoisomerase, EC 1.1.1.267
   1-deoxy-D-xylulose 5-phosphate + H+ + NADPH -> 2-C-methyl-D-erythritol 4-phosphate + NADP+  (cytosol)
   Genes: NZ_JADNLF010000010_1_96

8. 2-C-methyl-D-erythritol 4-phosphate cytidylyltransferase, EC 2.7.7.60
   2-C-methyl-D-erythritol 4-phosphate + CTP + H+ -> 4-(cytidine 5'-diphospho)-2-C-methyl-D-erythritol + Diphosphate  (cytosol)
   Genes: NZ_JADNLF010000002_1_94

9. 4-(cytidine 5'-diphospho)-2-C-methyl-D-erythritol kinase, EC 2.7.1.148
   4-(cytidine 5'-diphospho)-2-C-methyl-D-erythritol + ATP -> 2-phospho-4-(cytidine 5'-diphospho)-2-C-methyl-D-erythritol + ADP + H+  (cytosol)
   Genes: NZ_JADNLF010000009_1_118

10. 2-C-methyl-D-erythritol 2,4-cyclodiphosphate synthase, EC 4.6.1.12
   2-phospho-4-(cytidine 5'-diphospho)-2-C-methyl-D-erythritol -> 2-C-methyl-D-erythritol 2,4-cyclodiphosphate + CMP  (cytosol)
   Genes: NZ_JADNLF010000002_1_45

11. 2C-methyl-D-erythritol 2,4 cyclodiphosphate dehydratase
   2-C-methyl-D-erythritol 2,4-cyclodiphosphate + 2 Flavodoxin reduced + H+ -> 2 Flavodoxin semi oxidized + 1-hydroxy-2-methyl-2-(E)-butenyl 4-diphosphate + H2O  (cytosol)
   Genes: NZ_JADNLF010000009_1_168 or NZ_JADNLF010000016_1_44

12. 1-hydroxy-2-methyl-2-(E)-butenyl 4-diphosphate reductase (dmpp), EC 1.17.1.2
   H+ + 1-hydroxy-2-methyl-2-(E)-butenyl 4-diphosphate + NADH -> Dimethylallyl diphosphate + H2O + NAD+  (cytosol)
   Genes: NZ_JADNLF010000008_1_130 or NZ_JADNLF010000010_1_38

13. Dimethylallyltranstransferase, EC 2.5.1.1
   Dimethylallyl diphosphate + Isopentenyl diphosphate -> Geranyl diphosphate + Diphosphate  (cytosol)
   Genes: NZ_JADNLF010000001_1_30 or NZ_JADNLF010000010_1_41

14. Geranyltranstransferase, EC 2.5.1.10
   Geranyl diphosphate + Isopentenyl diphosphate -> Farnesyl diphosphate + Diphosphate  (cytosol)
   Genes: NZ_JADNLF010000001_1_30 or NZ_JADNLF010000010_1_41

15. Octaprenyl pyrophosphate synthase, EC 2.5.1.90
   Farnesyl diphosphate + 5 Isopentenyl diphosphate -> All-trans-Octaprenyl diphosphate + 5 Diphosphate  (cytosol)
   Genes: NZ_JADNLF010000001_1_30

16. 1,4-dihydroxy-2-naphthoate octaprenyltransferase
   1,4-Dihydroxy-2-naphthoate + All-trans-Octaprenyl diphosphate -> 2-Demethylmenaquinone 8 + CO2 + H+ + Diphosphate  (cytosol)
   Genes: NZ_JADNLF010000010_1_81

17. 1,4-dihydroxy-2-naphthoate octaprenyltransferase, EC 2.5.1.74
   1,4-Dihydroxy-2-naphthoate + H+ + All-trans-Octaprenyl diphosphate -> 2-Demethylmenaquinol 8 + CO2 + Diphosphate  (cytosol)
   Genes: NZ_JADNLF010000002_1_145 or NZ_JADNLF010000010_1_81

18. S-adenosylmethione:2-demthylmenaquinole methyltransferase (menaquinone 8), EC 2.1.1.163
   2-Demethylmenaquinol 8 + S-Adenosyl-L-methionine -> S-Adenosyl-L-homocysteine + H+ + Menaquinol 8  (cytosol)
   Genes: NZ_JADNLF010000002_1_180

19. Undecaprenyl diphosphate synthase, EC 2.5.1, 2.5.1.31, 2.5.1.
   Farnesyl diphosphate + 8 Isopentenyl diphosphate -> 8 Diphosphate + Undecaprenyl diphosphate  (cytosol)
   Genes: NZ_JADNLF010000005_1_25

20. Isopentenyl-diphosphate D-isomerase, EC 5.3.3.2
   Isopentenyl diphosphate <-> Dimethylallyl diphosphate  (cytosol)
   Genes: NZ_JADNLF010000002_1_120

21. 1-hydroxy-2-methyl-2-(E)-butenyl 4-diphosphate reductase (ipdp), EC 1.17.1.2
   H+ + 1-hydroxy-2-methyl-2-(E)-butenyl 4-diphosphate + NADH -> H2O + Isopentenyl diphosphate + NAD+  (cytosol)
   Genes: NZ_JADNLF010000008_1_130 or NZ_JADNLF010000010_1_38

22. Pyridoxine 5'-phosphate synthase
   1-deoxy-D-xylulose 5-phosphate + NAD+ + O-Phospho-4-hydroxy-L-threonine -> CO2 + H+ + 2 H2O + NADH + Pyridoxine 5'-phosphate + Phosphate  (cytosol)
   Genes: NZ_JADNLF010000002_1_89 or NZ_JADNLF010000008_1_102 or (NZ_JADNLF010000002_1_89 and NZ_JADNLF010000008_1_102)

23. Pyridoxine 5'-phosphate oxidase, EC 1.4.3.5
   O2 + Pyridoxine 5'-phosphate -> Hydrogen peroxide + Pyridoxal 5'-phosphate  (cytosol)
   Genes: NZ_JADNLF010000018_1_36

24. D-alanine transaminase
   D-Alanine + Pyridoxal 5'-phosphate -> Pyridoxamine 5'-phosphate + Pyruvate  (cytosol)
   Genes: NZ_JADNLF010000003_1_139

25. Hypothetical enyme, EC 3.1.3.74
   H2O + Pyridoxamine 5'-phosphate -> Phosphate + Pyridoxamine  (cytosol)

26. Pyridoxamine 5'-phosphate oxidase, EC 1.4.3.5
   H2O + O2 + Pyridoxamine 5'-phosphate -> Hydrogen peroxide + Ammonium + Pyridoxal 5'-phosphate  (cytosol)
   Genes: NZ_JADNLF010000018_1_36

27. Alanine transaminase
   L-Alanine + Pyridoxal 5'-phosphate -> Pyridoxamine 5'-phosphate + Pyruvate  (cytosol)
   Genes: NZ_JADNLF010000003_1_139

28. Pyridoxal 5-phosphate phosphatase, EC 3.1.3.74
   H2O + Pyridoxal 5'-phosphate -> Phosphate + Pyridoxal  (cytosol)
   Genes: NZ_JADNLF010000005_1_190

29. Pyridoxal kinase, EC 2.7.1.35
   ATP + Pyridoxal -> ADP + H+ + Pyridoxal 5'-phosphate  (cytosol)

30. Pyridoxine 5-phosphate phosphatase, EC 3.1.3.74
   H2O + Pyridoxine 5'-phosphate -> Phosphate + Pyridoxine  (cytosol)
   Genes: NZ_JADNLF010000005_1_190

31. Pyridoxine 5'-phosphate oxidase (anaerboic
   NAD+ + Pyridoxine 5'-phosphate -> H+ + NADH + Pyridoxal 5'-phosphate  (cytosol)

32. Thiazole phosphate synthesis
   ATP + L-Cysteine + 1-deoxy-D-xylulose 5-phosphate + L-Tyrosine -> 4-Methyl-5-(2-phosphoethyl)-thiazole + L-Alanine + AMP + CO2 + H+ + H2O + Diphosphate + 4-Hydroxy-benzyl alcohol  (cytosol)
   Genes: NZ_JADNLF010000005_1_75 or (NZ_JADNLF010000003_1_105 and NZ_JADNLF010000003_1_107) or (NZ_JADNLF010000002_1_93 and NZ_JADNLF010000003_1_105 and NZ_JADNLF010000003_1_107) or (NZ_JADNLF010000003_1_103 and NZ_JADNLF010000003_1_105 and NZ_JADNLF010000003_1_107)

33. Thiamine-phosphate diphosphorylase, EC 2.5.1.3
   2-Methyl-4-amino-5-hydroxymethylpyrimidine diphosphate + 4-Methyl-5-(2-phosphoethyl)-thiazole + H+ -> Diphosphate + Thiamin monophosphate  (cytosol)
   Genes: NZ_JADNLF010000003_1_104 or NZ_JADNLF010000003_1_110

34. Thiamine-phosphate kinase, EC 2.7.4.16
   ATP + Thiamin monophosphate -> ADP + Thiamine diphosphate  (cytosol)
   Genes: NZ_JADNLF010000010_1_130

35. Thiazole phosphate synthesis
   ATP + Dehydroglycine + 1-deoxy-D-xylulose 5-phosphate + H+ + IscS with bound sulfur + NADPH -> 4-Methyl-5-(2-phosphoethyl)-thiazole + AMP + CO2 + 2 H2O + IscS sulfur acceptor protein + NADP+ + Diphosphate  (cytosol)
   Genes: NZ_JADNLF010000003_1_107 or (NZ_JADNLF010000003_1_103 and NZ_JADNLF010000003_1_107) or (NZ_JADNLF010000003_1_104 and NZ_JADNLF010000003_1_108)

36. ISC Cysteine desulfuration
   L-Cysteine + IscS sulfur acceptor protein -> L-Alanine + IscS with bound sulfur  (cytosol)

37. O-Phospho-4-hydroxy-L-threonine:2-oxoglutarate aminotransferase, EC 2.6.1.52
   L-Glutamate + 2-Oxo-3-hydroxy-4-phosphobutanoate <-> 2-Oxoglutarate + O-Phospho-4-hydroxy-L-threonine  (cytosol)
   Genes: NZ_JADNLF010000003_1_280

38. 4-Hydroxy-L-threonine synthase, EC 4.2.3.1
   H2O + O-Phospho-4-hydroxy-L-threonine -> 4-Hydroxy-L-threonine + Phosphate  (cytosol)
   Genes: NZ_JADNLF010000016_1_51

39. 4-Hydroxy-L-threonine kinase, EC 2.7.1
   4-Hydroxy-L-threonine + ATP -> ADP + H+ + O-Phospho-4-hydroxy-L-threonine  (cytosol)

40. 4-amino-2-methyl-5-phosphomethylpyrimidine synthetase
   5-amino-1-(5-phospho-D-ribosyl)imidazole + H2O -> 4-Amino-2-methyl-5-phosphomethylpyrimidine + 2 Formate + 4 H+  (cytosol)
   Genes: NZ_JADNLF010000003_1_106

41. Phosphomethylpyrimidine kinase, EC 2.7.4.7
   4-Amino-2-methyl-5-phosphomethylpyrimidine + ATP -> 2-Methyl-4-amino-5-hydroxymethylpyrimidine diphosphate + ADP  (cytosol)
   Genes: NZ_JADNLF010000003_1_110

42. 4-amino-2-methyl-5-phosphomethylpyrimidine synthetase
   5-amino-1-(5-phospho-D-ribosyl)imidazole + H2O + NAD+ -> 4-Amino-2-methyl-5-phosphomethylpyrimidine + 2 Formate + 3 H+ + NADH  (cytosol)
   Genes: NZ_JADNLF010000003_1_106

43. Aspartate 1-decarboxylase, EC 4.1.1.15
   L-Aspartate + H+ -> Beta-Alanine + CO2  (cytosol)
   Genes: NZ_JADNLF010000002_1_249

44. Pantothenate synthase, EC 6.3.2.1
   Beta-Alanine + ATP + (R)-Pantoate -> AMP + H+ + (R)-Pantothenate + Diphosphate  (cytosol)
   Genes: NZ_JADNLF010000002_1_248

45. Pantothenate kinase, EC 2.7.1.33
   ATP + (R)-Pantothenate -> D-4'-Phosphopantothenate + ADP + H+  (cytosol)
   Genes: NZ_JADNLF010000008_1_110 or NZ_JADNLF010000008_1_131 or NZ_JADNLF010000013_1_51

46. Phosphopantothenate-cysteine ligase, EC 6.3.2.5
   D-4'-Phosphopantothenate + CTP + L-Cysteine -> N-((R)-4-Phosphopantothenoyl)-L-cysteine + CMP + H+ + Diphosphate  (cytosol)
   Genes: NZ_JADNLF010000012_1_11

47. Phosphopantothenoylcysteine decarboxylase, EC 4.1.1.36
   N-((R)-4-Phosphopantothenoyl)-L-cysteine + H+ -> CO2 + Pantetheine 4'-phosphate  (cytosol)
   Genes: NZ_JADNLF010000012_1_11

48. Pantetheine-phosphate adenylyltransferase, EC 2.7.7.3
   ATP + H+ + Pantetheine 4'-phosphate -> Dephospho-CoA + Diphosphate  (cytosol)
   Genes: NZ_JADNLF010000001_1_190

49. Dephospho-CoA kinase, EC 2.7.1.24
   ATP + Dephospho-CoA -> ADP + CoA + H+  (cytosol)
   Genes: NZ_JADNLF010000006_1_162

50. L-aspartate oxidase
   L-Aspartate + Ubiquinone-8 -> H+ + Iminoaspartate + Ubiquinol-8  (cytosol)
   Genes: NZ_JADNLF010000001_1_88

51. Quinolinate synthase, EC 2.5.1.72
   Dihydroxyacetone phosphate + Iminoaspartate -> 2 H2O + Phosphate + Quinolinate  (cytosol)
   Genes: NZ_JADNLF010000001_1_67

52. Nicotinate-nucleotide diphosphorylase (carboxylating), EC 2.4.2.19
   2 H+ + 5-Phospho-alpha-D-ribose 1-diphosphate + Quinolinate -> CO2 + Nicotinate D-ribonucleotide + Diphosphate  (cytosol)
   Genes: NZ_JADNLF010000011_1_95

53. L-aspartate oxidase
   L-Aspartate + Menaquinone 8 -> H+ + Iminoaspartate + Menaquinol 8  (cytosol)
   Genes: NZ_JADNLF010000001_1_88

54. L-aspartate oxidase, EC 1.5.99
   L-Aspartate + Fumarate -> H+ + Iminoaspartate + Succinate  (cytosol)
   Genes: NZ_JADNLF010000001_1_88

55. L-aspartate oxidase, EC 1.4.3.16
   L-Aspartate + O2 -> H+ + Hydrogen peroxide + Iminoaspartate  (cytosol)
   Genes: NZ_JADNLF010000001_1_88

56. Biotin synthase, EC 2.8.1.6
   Dethiobiotin + 2 Sulfur <-> Biotin + Hydrogen sulfide  (cytosol)

57. 3,4-Dihydroxy-2-butanone-4-phosphate synthase, EC 4.1.99.12
   D-Ribulose 5-phosphate -> 3,4-dihydroxy-2-butanone 4-phosphate + Formate + H+  (cytosol)
   Genes: NZ_JADNLF010000014_1_105

58. Riboflavin synthase, EC 2.5.1.78
   4-(1-D-Ribitylamino)-5-aminouracil + 3,4-dihydroxy-2-butanone 4-phosphate -> 6,7-Dimethyl-8-(1-D-ribityl)lumazine + 2 H2O + Phosphate  (cytosol)
   Genes: NZ_JADNLF010000002_1_209 or (NZ_JADNLF010000002_1_209 and NZ_JADNLF010000011_1_109)

59. Riboflavin synthase, EC 2.5.1.9
   2 6,7-Dimethyl-8-(1-D-ribityl)lumazine -> 4-(1-D-Ribitylamino)-5-aminouracil + Riboflavin  (cytosol)
   Genes: NZ_JADNLF010000002_1_209 or (NZ_JADNLF010000002_1_209 and NZ_JADNLF010000011_1_109)

60. Riboflavin kinase, EC 2.7.1.26
   ATP + Riboflavin -> ADP + FMN + H+  (cytosol)
   Genes: NZ_JADNLF010000001_1_397

61. FMN adenylyltransferase, EC 2.7.7.2
   ATP + FMN + H+ -> FAD + Diphosphate  (cytosol)
   Genes: NZ_JADNLF010000001_1_397

62. FMN reductase, EC 1.5.1.42
   FMN + H+ + NADH -> Reduced FMN + NAD+  (cytosol)
   Genes: NZ_JADNLF010000010_1_35

63. Erythrose 4-phosphate dehydrogenase, EC 1.2.1.72
   D-Erythrose 4-phosphate + H2O + NAD+ <-> 4-Phospho-D-erythronate + 2 H+ + NADH  (cytosol)
   Genes: NZ_JADNLF010000002_1_220

64. Erythronate 4-phosphate (4per) dehydrogenase, EC 1.1.1.290
   4-Phospho-D-erythronate + NAD+ <-> H+ + NADH + 2-Oxo-3-hydroxy-4-phosphobutanoate  (cytosol)
   Genes: NZ_JADNLF010000003_1_279 or NZ_JADNLF010000005_1_182

65. GDP diphosphokinase, EC 2.7.6.5
   ATP + GDP -> AMP + H+ + Guanosine 3',5'-bis(diphosphate)  (cytosol)
   Genes: NZ_JADNLF010000007_1_61 or NZ_JADNLF010000009_1_122

66. Guanosine-3',5'-bis(diphosphate) 3'-diphosphatase, EC 3.1.7.2
   H2O + Guanosine 3',5'-bis(diphosphate) -> GDP + Diphosphate  (cytosol)
   Genes: NZ_JADNLF010000007_1_61 or NZ_JADNLF010000008_1_123

67. Glutathione oxidoreductase, EC 1.8.1.7
   Oxidized glutathione + H+ + NADPH <-> 2 Reduced glutathione + NADP+  (cytosol)
   Genes: NZ_JADNLF010000009_1_108

68. Formaldehyde glutathione ligase (spontaneous), EC 4.4.1.22
   Formaldehyde + Reduced glutathione <-> Hydroxymethylglutathione  (cytosol)
   Genes: none (spontaneous)

69. Formaldehyde dehydrogenase, EC 1.1.1, 1.1.1.284
   Hydroxymethylglutathione + NAD+ <-> S-Formylglutathione + H+ + NADH  (cytosol)

70. S-Formylglutathione hydralase, EC 3.1.2.12
   S-Formylglutathione + H2O -> Formate + Reduced glutathione + H+  (cytosol)
   Genes: NZ_JADNLF010000013_1_31

71. GTP cyclohydrolase I, EC 3.5.4.16
   GTP + H2O -> 2-Amino-4-hydroxy-6-(erythro-1,2,3-trihydroxypropyl)dihydropteridine triphosphate + Formate + H+  (cytosol)
   Genes: NZ_JADNLF010000002_1_101 or NZ_JADNLF010000012_1_60

72. Dihydroneopterin triphosphate pyrophosphatase, EC 3.6.1.67
   2-Amino-4-hydroxy-6-(erythro-1,2,3-trihydroxypropyl)dihydropteridine triphosphate + H2O -> Dihydroneopterin monophosphate + H+ + Diphosphate  (cytosol)
   Genes: NZ_JADNLF010000001_1_355 or NZ_JADNLF010000002_1_18

73. Dihydroneopterin monophosphate dephosphorylase, EC 3.6.1.-
   Dihydroneopterin monophosphate + H2O -> Dihydroneopterin + Phosphate  (cytosol)
   Genes: NZ_JADNLF010000002_1_18 or NZ_JADNLF010000004_1_218

74. Dihydroneopterin aldolase reversible, EC 4.1.2.25
   Dihydroneopterin <-> 6-hydroxymethyl dihydropterin + Glycolaldehyde  (cytosol)
   Genes: NZ_JADNLF010000007_1_174 or NZ_JADNLF010000008_1_19

75. 6-hydroxymethyl-dihydropterin pyrophosphokinase, EC 2.7.6.3
   6-hydroxymethyl dihydropterin + ATP -> 6-hydroxymethyl-dihydropterin pyrophosphate + AMP + H+  (cytosol)
   Genes: NZ_JADNLF010000001_1_113

76. GTP cyclohydrolase II (25drapp), EC 3.5.4.25
   GTP + 3 H2O -> 2,5-Diamino-6-(ribosylamino)-4-(3H)-pyrimidinone 5'-phosphate + Formate + 2 H+ + Diphosphate  (cytosol)
   Genes: NZ_JADNLF010000014_1_105

77. Diaminohydroxyphosphoribosylaminopryrimidine deaminase (25drapp), EC 3.5.4.26
   2,5-Diamino-6-(ribosylamino)-4-(3H)-pyrimidinone 5'-phosphate + H+ + H2O -> 5-Amino-6-(5'-phosphoribosylamino)uracil + Ammonium  (cytosol)
   Genes: NZ_JADNLF010000005_1_23 or NZ_JADNLF010000019_1_16

78. 5-amino-6-(5-phosphoribosylamino)uracil reductase, EC 1.1.1.193
   5-Amino-6-(5'-phosphoribosylamino)uracil + H+ + NADPH -> 5-Amino-6-(5'-phosphoribitylamino)uracil + NADP+  (cytosol)
   Genes: NZ_JADNLF010000002_1_209 or NZ_JADNLF010000005_1_23

79. Pyrimidine phosphatase, EC 3.1.3.-
   5-Amino-6-(5'-phosphoribitylamino)uracil + H2O -> 4-(1-D-Ribitylamino)-5-aminouracil + Phosphate  (cytosol)
   Genes: NZ_JADNLF010000002_1_209

80. GTP diphosphokinase, EC 2.7.6.5
   ATP + GTP -> AMP + Guanosine 3'-diphosphate 5'-triphosphate + H+  (cytosol)
   Genes: NZ_JADNLF010000007_1_61 or NZ_JADNLF010000009_1_122

81. Guanosine 3'-diphosphate 5'-triphosphate 3'-diphosphatase, EC 3.1.7.2
   Guanosine 3'-diphosphate 5'-triphosphate + H2O -> GTP + Diphosphate  (cytosol)
   Genes: NZ_JADNLF010000007_1_61 or NZ_JADNLF010000008_1_123

82. Hydroxymethylpyrimidine kinase (ATP), EC 2.7.1.49
   4-Amino-5-hydroxymethyl-2-methylpyrimidine + ATP -> 4-Amino-2-methyl-5-phosphomethylpyrimidine + ADP + H+  (cytosol)
   Genes: NZ_JADNLF010000003_1_110

83. Lipoyl(octanoyl) transferase
   H+ + Octanoyl-ACP (n-C8:0ACP) -> Acyl carrier protein + Octanoate (protein bound)  (cytosol)
   Genes: NZ_JADNLF010000003_1_254

84. Lipoate synthase
   [4Fe-4S] iron-sulfur cluster + 2 S-Adenosyl-L-methionine + H+ + NAD+ + Octanoate (protein bound) -> [2Fe-2S] iron-sulfur cluster + 2 5'-Deoxyadenosine + 2 Fe2+ + Lipoate (protein bound) + 2 L-Methionine + NADH  (cytosol)
   Genes: NZ_JADNLF010000007_1_151

85. Biotin synthase
   [2Fe-2S] iron-sulfur cluster + S-Adenosyl-L-methionine + Dethiobiotin -> [2Fe-1S] desulfurated iron-sulfur cluster + Biotin + 5'-Deoxyadenosine + H+ + L-Methionine  (cytosol)

86. SUF [2Fe-2S] regeneration
   [2Fe-1S] desulfurated iron-sulfur cluster + ATP + H2O + SufBCD scaffold complex + SufSE with bound sulfur -> ADP + 5 H+ + Phosphate + SufBCD with bound [2Fe-2S] cluster + SufSE sulfur acceptor complex  (cytosol)
   Genes: (NZ_JADNLF010000001_1_402 and NZ_JADNLF010000005_1_158 and NZ_JADNLF010000005_1_159) or (NZ_JADNLF010000001_1_402 and NZ_JADNLF010000005_1_157 and NZ_JADNLF010000005_1_158 and NZ_JADNLF010000005_1_159) or (NZ_JADNLF010000001_1_402 and NZ_JADNLF010000005_1_158 and NZ_JADNLF010000005_1_159 and NZ_JADNLF010000005_1_160) or (NZ_JADNLF010000001_1_402 and NZ_JADNLF010000005_1_157 and NZ_JADNLF010000005_1_158 and NZ_JADNLF010000005_1_159 and NZ_JADNLF010000005_1_160)

87. SUF [2Fe-2S] Synthesis II
   ATP + FADH2 + 2 Fe2+ + H2O + SufBCD with bound [2Fe-2S] cluster + 2 SufSE with bound sulfur -> ADP + FAD + 7 H+ + Phosphate + SufBCD with two bound [2Fe-2S] clusters + 2 SufSE sulfur acceptor complex  (cytosol)
   Genes: (NZ_JADNLF010000001_1_402 and NZ_JADNLF010000005_1_158 and NZ_JADNLF010000005_1_159) or (NZ_JADNLF010000001_1_402 and NZ_JADNLF010000005_1_157 and NZ_JADNLF010000005_1_158 and NZ_JADNLF010000005_1_159) or (NZ_JADNLF010000001_1_402 and NZ_JADNLF010000005_1_158 and NZ_JADNLF010000005_1_159 and NZ_JADNLF010000005_1_160) or (NZ_JADNLF010000001_1_402 and NZ_JADNLF010000005_1_157 and NZ_JADNLF010000005_1_158 and NZ_JADNLF010000005_1_159 and NZ_JADNLF010000005_1_160)

88. SUF [4Fe-4S] Reduction
   FADH2 + 2 H+ + SufBCD with two bound [2Fe-2S] clusters -> FAD + SufBCD with bound [4Fe-4S] cluster  (cytosol)
   Genes: (NZ_JADNLF010000005_1_158 and NZ_JADNLF010000005_1_159) or (NZ_JADNLF010000005_1_158 and NZ_JADNLF010000005_1_159 and NZ_JADNLF010000005_1_160)

89. SUF [4Fe-4S] Transfer
   4 H+ + SufBCD with bound [4Fe-4S] cluster -> [4Fe-4S] iron-sulfur cluster + SufBCD scaffold complex  (cytosol)
   Genes: NZ_JADNLF010000005_1_158 and NZ_JADNLF010000005_1_159 and NZ_JADNLF010000005_1_160

90. Iron-sulfur cluster damage (peroxide, spontaneous)
   2 [4Fe-4S] iron-sulfur cluster + 2 H+ + Hydrogen peroxide -> 2 [3Fe-4S] damaged iron-sulfur cluster + 2 Fe3+ + 2 H2O  (cytosol)
   Genes: none (spontaneous)

91. Iron-sulfur cluster repair
   [3Fe-4S] damaged iron-sulfur cluster + Fe2+ -> [4Fe-4S] iron-sulfur cluster  (cytosol)
   Genes: NZ_JADNLF010000001_1_442

92. SUF Cysteine desulfuration
   L-Cysteine + SufSE sulfur acceptor complex -> L-Alanine + SufSE with bound sulfur  (cytosol)
   Genes: NZ_JADNLF010000001_1_402 or (NZ_JADNLF010000001_1_402 and NZ_JADNLF010000005_1_157)

93. SUF [2Fe-2S] Transfer
   4 H+ + SufBCD with bound [2Fe-2S] cluster -> [2Fe-2S] iron-sulfur cluster + SufBCD scaffold complex  (cytosol)
   Genes: NZ_JADNLF010000005_1_158 and NZ_JADNLF010000005_1_159 and NZ_JADNLF010000005_1_160

94. 5'-deoxyadenosine nuclosidase
   5'-Deoxyadenosine + H2O -> 5'-deoxyribose + Adenine  (cytosol)
   Genes: NZ_JADNLF010000001_1_236

95. 3-methyl-2-oxobutanoate hydroxymethyltransferase, EC 2.1.2.11
   3-Methyl-2-oxobutanoate + H2O + 5,10-Methylenetetrahydrofolate -> 2-Dehydropantoate + 5,6,7,8-Tetrahydrofolate  (cytosol)
   Genes: NZ_JADNLF010000009_1_125

96. 2-dehydropantoate 2-reductase, EC 1.1.1.169
   2-Dehydropantoate + H+ + NADPH -> NADP+ + (R)-Pantoate  (cytosol)

97. NAD diphosphatase, EC 3.6.1.9
   H2O + NAD+ -> AMP + 2 H+ + NMN  (cytosol)
   Genes: NZ_JADNLF010000003_1_34 or NZ_JADNLF010000011_1_79

98. Nicotinamide-nucleotide adenylyltransferase, EC 2.7.7.18
   ATP + H+ + NMN -> NAD+ + Diphosphate  (cytosol)
   Genes: NZ_JADNLF010000010_1_105

99. NAD kinase, EC 2.7.1.23
   ATP + NAD+ -> ADP + H+ + NADP+  (cytosol)
   Genes: NZ_JADNLF010000002_1_88

100. NAD synthase (nh3), EC 6.3.1.5
   ATP + Deamino-NAD+ + Ammonium -> AMP + H+ + NAD+ + Diphosphate  (cytosol)
   Genes: NZ_JADNLF010000004_1_169

101. Nicotinamidase, EC 3.5.1.19
   H2O + Nicotinamide -> Nicotinate + Ammonium  (cytosol)

102. Naphthoate synthase, EC 4.1.3.36
   O-Succinylbenzoyl-CoA -> CoA + 1,4-Dihydroxy-2-naphthoate  (cytosol)

103. Octanoate non-lipoylated apo domain ligase
   ATP + H+ + Octanoate (n-C8:0) -> AMP + Octanoate (protein bound) + Diphosphate  (cytosol)
   Genes: NZ_JADNLF010000016_1_41

104. Tyrosine lyase, EC 4.1.99.19
   S-Adenosyl-L-methionine + NADPH + L-Tyrosine -> P-Cresol + 5'-Deoxyadenosine + Dehydroglycine + H+ + L-Methionine + NADP+  (cytosol)
   Genes: NZ_JADNLF010000003_1_105

105. Chorismate pyruvate lyase, EC 4.1.3.40
   Chorismate -> 4-Hydroxybenzoate + Pyruvate  (cytosol)

Genes: NZ_JADNLF010000016_1_51, NZ_JADNLF010000001_1_236, NZ_JADNLF010000004_1_104, NZ_JADNLF010000007_1_43, NZ_JADNLF010000011_1_7, NZ_JADNLF010000003_1_139, NZ_JADNLF010000002_1_180, NZ_JADNLF010000003_1_106, NZ_JADNLF010000002_1_209, NZ_JADNLF010000005_1_23, NZ_JADNLF010000002_1_249, NZ_JADNLF010000001_1_88, NZ_JADNLF010000009_1_118, NZ_JADNLF010000014_1_105, NZ_JADNLF010000010_1_51, NZ_JADNLF010000012_1_6, NZ_JADNLF010000010_1_81, NZ_JADNLF010000002_1_145, NZ_JADNLF010000007_1_174, NZ_JADNLF010000008_1_19, NZ_JADNLF010000019_1_16, NZ_JADNLF010000005_1_68, NZ_JADNLF010000001_1_30, NZ_JADNLF010000010_1_41, NZ_JADNLF010000008_1_130, NZ_JADNLF010000010_1_38, NZ_JADNLF010000002_1_18, NZ_JADNLF010000004_1_218, NZ_JADNLF010000001_1_355, NZ_JADNLF010000006_1_162, NZ_JADNLF010000010_1_96, NZ_JADNLF010000006_1_31, NZ_JADNLF010000007_1_115, NZ_JADNLF010000002_1_220, NZ_JADNLF010000001_1_442, NZ_JADNLF010000001_1_397, NZ_JADNLF010000010_1_35, NZ_JADNLF010000007_1_61, NZ_JADNLF010000009_1_122, NZ_JADNLF010000008_1_123, NZ_JADNLF010000009_1_108, NZ_JADNLF010000002_1_101, NZ_JADNLF010000012_1_60, NZ_JADNLF010000003_1_110, NZ_JADNLF010000001_1_113, NZ_JADNLF010000002_1_120, NZ_JADNLF010000003_1_254, NZ_JADNLF010000007_1_151, NZ_JADNLF010000009_1_168, NZ_JADNLF010000016_1_44, NZ_JADNLF010000002_1_45, NZ_JADNLF010000002_1_94, NZ_JADNLF010000009_1_125, NZ_JADNLF010000003_1_34, NZ_JADNLF010000011_1_79, NZ_JADNLF010000002_1_88, NZ_JADNLF010000004_1_169, NZ_JADNLF010000010_1_105, NZ_JADNLF010000011_1_95, NZ_JADNLF010000016_1_41, NZ_JADNLF010000003_1_280, NZ_JADNLF010000002_1_248, NZ_JADNLF010000018_1_36, NZ_JADNLF010000002_1_89, NZ_JADNLF010000008_1_102, NZ_JADNLF010000005_1_190, NZ_JADNLF010000003_1_279, NZ_JADNLF010000005_1_182, NZ_JADNLF010000008_1_110, NZ_JADNLF010000008_1_131, NZ_JADNLF010000013_1_51, NZ_JADNLF010000012_1_11, NZ_JADNLF010000001_1_190, NZ_JADNLF010000001_1_67, NZ_JADNLF010000011_1_109, NZ_JADNLF010000001_1_402, NZ_JADNLF010000005_1_158, NZ_JADNLF010000005_1_159, NZ_JADNLF010000005_1_157, NZ_JADNLF010000005_1_160, NZ_JADNLF010000013_1_31, NZ_JADNLF010000005_1_75, NZ_JADNLF010000003_1_105, NZ_JADNLF010000003_1_107, NZ_JADNLF010000002_1_93, NZ_JADNLF010000003_1_103, NZ_JADNLF010000003_1_104, NZ_JADNLF010000003_1_108, NZ_JADNLF010000010_1_130, NZ_JADNLF010000005_1_25